Reactions with no subsystem in Streptococcus uberis 0140J
Subsystem of EMBL GEMs Streptococcus uberis 0140J, a genome-scale metabolic model of Streptococcus uberis 0140J. It holds 13 reactions and 7 genes.

reaction | equation | compartment | EC | gene rule | PMID
Alcohol dehydrogenase (ethanol, NADP) | Acetaldehyde + H+ + Nicotinamide adenine dinucleotide phosphate - reduced → Ethanol + Nicotinamide adenine dinucleotide phosphate | cytosol | 1.1.1.71 | WP_012658566.1 | -
LL-diaminopimelate aminotransferase | LL-2,6-Diaminoheptanedioate + 2-Oxoglutarate → L-Glutamate + H+ + H2O + 2,3,4,5-Tetrahydrodipicolinate | cytosol | 2.6.1.83 | - | -
Biomass reaction | 0.000215957 10-Formyltetrahydrofolate + 0.497466 L-Alanine + 0.000215957 S-Adenosyl-L-methionine + 0.286451 L-Arginine + 0.233442 L-Asparagine + 0.233442 L-Aspartate + 52.4155 ATP + 0.00504062 Calcium + 0.00504062 Chloride + 0.000557809 Coenzyme A + 9.68419e-05 Co2+ + 0.129292 CTP + 0.000686609 Cu2+ + 0.0886878 L-Cysteine + 0.0253397 DATP + 0.0261638 DCTP + 0.0261638 DGTP + 0.0253397 DTTP + 0.000215957 Flavin adenine dinucleotide oxidized + 0.00650293 Fe2+ + 0.00756142 Fe3+ + 0.254849 L-Glutamine + 0.254849 L-Glutamate + 0.59329 Glycine + 0.208303 GTP + 47.0666 H2O + 0.0917461 L-Histidine + 0.281354 L-Isoleucine + 0.189029 Potassium + 0.436303 L-Leucine + 0.332324 L-Lysine + 0.148832 L-Methionine + 0.00840103 Magnesium + 0.000215957 5,10-Methylenetetrahydrofolate + 0.000669178 Mn2+ + 9.68419e-05 Menaquinol 8 + 0.00177318 Nicotinamide adenine dinucleotide + 0.000432883 Nicotinamide adenine dinucleotide phosphate + 0.179414 L-Phenylalanine + 0.214074 L-Proline + 0.000215957 Pyridoxal 5'-phosphate + 0.000215957 Riboflavin + 0.208977 L-Serine + 0.004201 Sulfate + 0.000215957 5,6,7,8-Tetrahydrofolate + 0.000215957 Thiamine diphosphate + 0.245675 L-Threonine + 0.0550478 L-Tryptophan + 0.133541 L-Tyrosine + 0.0968419 Undecaprenyl-diphospho-N-acetylmuramoyl-(N-acetylglucosamine)-L-ala-D-glu-meso-2,6-diaminopimeloyl-D-ala-D-ala + 0.139553 UTP + 0.409798 L-Valine + 0.000330231 Zinc → 52.2462 ADP + 52.2462 H+ + 52.242 Phosphate + 0.749462 Diphosphate | cytosol | - | - | -
3 hydroxyacyl CoA dehydrogenase  acetoacetyl CoA | Acetoacetyl-CoA + H+ + Nicotinamide adenine dinucleotide - reduced ⇌ Nicotinamide adenine dinucleotide + S 3 Hydroxybutyryl CoA | cytosol | - | DQM95_RS09780 | -
3 hydroxyacyl CoA dehydratase  3 hydroxybutanoyl CoA | S 3 Hydroxybutyryl CoA ⇌ Crotonoyl-CoA + H2O | cytosol | - | - | -
IMP cyclohydrolase | 5-Formamido-1-(5-phospho-D-ribosyl)imidazole-4-carboxamide → H2O + IMP | cytosol | 3.5.4.10 | WP_012657600.1 | -
3-ketoacyl-CoA thiolase | 3-Oxohexanoyl-CoA + Coenzyme A → Acetyl-CoA + Butanoyl-CoA | cytosol | 2.3.1.9 | - | -
Hydroxymethylglutaryl CoA synthase (ir) | Acetoacetyl-CoA + Acetyl-CoA + H2O → Coenzyme A + H+ + Hydroxymethylglutaryl CoA | cytosol | 2.3.3.10 | WP_012658286.1 | -
Hydroxymethylglutaryl CoA reductase (ir) | 2 H+ + 2 Nicotinamide adenine dinucleotide phosphate - reduced + Hydroxymethylglutaryl CoA → Coenzyme A + 2 Nicotinamide adenine dinucleotide phosphate + R Mevalonate | cytosol | 1.1.1.34 | WP_080502302.1 | -
3-ketoacyl-CoA thiolase | 3-Oxohexadecanoyl-CoA + Coenzyme A → Acetyl-CoA + Tetradecanoyl-CoA (n-C14:0CoA) | cytosol | 2.3.1.9 | - | -
Nicotinate phosphoribosyltransferase | Nicotinate D-ribonucleotide + Diphosphate ⇌ H+ + Nicotinate + 5-Phospho-alpha-D-ribose 1-diphosphate | cytosol | - | DQM95_RS07785 | -
Phosphoglycerate mutase | 3-Phospho-D-glycerate ⇌ D-Glycerate 2-phosphate | cytosol | 5.4.2.12 | WP_012658342.1 | -
SCYSSL | 2 Reduced glutathione + S-Sulfo-L-cysteine ⇌ L-Cysteine + Oxidized glutathione + H+ + Sulfite | cytosol | - | - | -

Genes: WP_012658566.1, DQM95_RS09780, WP_080502302.1, WP_012658286.1, WP_012657600.1, DQM95_RS07785, WP_012658342.1